Path2Models BMID000000141548: Phenylalanine metabolism
Organism: Mycobacterium smegmatis (strain ATCC 700084 / mc(2)155)
23 reactions and 54 genes.
The model assigns no subsystems; reactions are grouped by the KEGG pathway of their KEGG reaction, so a group may be only a fragment of its pathway. Arrows are two-way because the pipeline did not curate directions.

1. 2-Hydroxy-6-oxonona-2,4-diene-1,9-dioate succinylhydrolase, EC 3.7.1.-
   H2O + 2-Hydroxy-6-oxonona-2,4-diene-1,9-dioate <=> H(+) + succinate(2-) + 2-Hydroxy-2,4-pentadienoate  (intracellular)
   Genes: MSMEG_4867
   KEGG R02603

2. R06789, EC 3.7.1.-, 3.7.1.14
   H2O + 2-hydroxy-6-ketononatrienedioate <=> H(+) + fumarate(2-) + 2-Hydroxy-2,4-pentadienoate  (intracellular)
   Genes: MSMEG_4867
   KEGG R06789

3. R04376, EC 1.13.11.16
   H(+) + 2-Hydroxy-6-oxonona-2,4-diene-1,9-dioate <=> dioxygen + 3-(2,3-dihydroxyphenyl)propanoate  (intracellular)
   Genes: MSMEG_4865
   KEGG R04376

4. 3-(3-hydroxyphenyl)propanoate,NADH:oxygen oxidoreductase (2-hydroxylating), EC 1.14.13.127
   H2O + NAD(+) + 3-(2,3-dihydroxyphenyl)propanoate <=> H(+) + NADH(2-) + 3-(3-hydroxyphenyl)propanoate + dioxygen  (intracellular)
   Genes: MSMEG_2485 or MSMEG_4866
   KEGG R06786

5. (2E)-3-(3-hydroxyphenyl)prop-2-enoate,NADH:oxygen oxidoreductase (2-hydroxylating), EC 1.14.13.127
   H(+) + NADH(2-) + 3-coumarate + dioxygen <=> 2,3-dihydroxy-trans-cinnamate + H2O + NAD(+)  (intracellular)
   Genes: MSMEG_2485 or MSMEG_4866
   KEGG R06787

6. R06788, EC 1.13.11.16
   H(+) + 2-hydroxy-6-ketononatrienedioate <=> 2,3-dihydroxy-trans-cinnamate + dioxygen  (intracellular)
   Genes: MSMEG_4865
   KEGG R06788

7. Phenethylamine:oxygen oxidoreductase (deaminating), EC 1.4.3.21, 1.4.3.22, 1.4.3.4, 1.4.3.6
   H2O + dioxygen + phenylethylamine <=> NH4(+) + hydrogen peroxide + phenylacetaldehyde  (intracellular)
   Genes: MSMEG_2526 or MSMEG_3847 or MSMEG_2035
   KEGG R02613

8. D-phenylalanine:acceptor oxidoreductase (deaminating), EC 1.4.99.1
   H2O + D-phenylalanine zwitterion + an oxidized electron acceptor <=> NH4(+) + keto-phenylpyruvate + AH2  (intracellular)
   Genes: MSMEG_6291
   KEGG R01374

9. 2-phenylacetamide amidohydrolase, EC 3.5.1.4
   H(+) + H2O + 2-phenylacetamide <=> H(+) + NH4(+) + phenylacetate  (intracellular)
   Genes: MSMEG_0485 or MSMEG_1090 or MSMEG_2521 or MSMEG_3970 or MSMEG_4492
   KEGG R02540

10. L-phenylalanine:NAD+ oxidoreductase (deaminating), EC 1.4.1.20, 1.4.1.9
   H2O + NAD(+) + L-phenylalanine <=> H(+) + NADH(2-) + NH4(+) + keto-phenylpyruvate  (intracellular)
   Genes: MSMEG_1491 or MSMEG_3206 or MSMEG_6351
   KEGG R00688

11. Phenylethylalcohol:NAD+ oxidoreductase, EC 1.1.1.1, 1.1.1.90
   H(+) + NADH(2-) + phenylacetaldehyde <=> 2-phenylethanol + NAD(+)  (intracellular)
   Genes: MSMEG_2034 or MSMEG_4039
   KEGG R02611

12. (S)-3-hydroxyacyl-CoA:NAD+ oxidoreductase, EC 1.1.1.157, 1.1.1.35
   H(+) + NADH(2-) + 3-oxoadipyl-CoA(5-) <=> 3-hydroxyadipyl-CoA + NAD(+)  (intracellular)
   Genes: MSMEG_0912 or MSMEG_4110 or MSMEG_4115 or MSMEG_4116 or MSMEG_5720
   KEGG R06941

13. (3S)-3-hydroxyacyl-CoA hydro-lyase, EC 4.2.1.17
   H2O + 2,3-didehydroadipoyl-CoA <=> 3-hydroxyadipyl-CoA  (intracellular)
   Genes: MSMEG_1048 or MSMEG_1331 or MSMEG_1388 or MSMEG_1390 or MSMEG_2227 or MSMEG_2328 or MSMEG_2641 or MSMEG_3139 or MSMEG_4709 or MSMEG_5185 or MSMEG_5276 or MSMEG_5277 or MSMEG_5495 or MSMEG_5639 or MSMEG_5886 or MSMEG_5915 or MSMEG_6001 or MSMEG_6353 or MSMEG_5720
   KEGG R06942

14. acetaldehyde:NAD+ oxidoreductase (CoA-acetylating), EC 1.2.1.10
   H(+) + NADH(2-) + acetyl-CoA(4-) <=> CoA + acetaldehyde + NAD(+)  (intracellular)
   Genes: MSMEG_4149 or MSMEG_5939
   KEGG R00228

15. 4-hydroxy-2-oxopentanoate pyruvate-lyase (acetaldehyde-forming), EC 4.1.3.39
   pyruvate + acetaldehyde <=> 4-hydroxy-2-oxopentanoate  (intracellular)
   Genes: MSMEG_4150 or MSMEG_5937
   KEGG R00750

16. L-Phenylalanine:oxygen oxidoreductase (deaminating), EC 1.4.3.2
   H2O + dioxygen + L-phenylalanine <=> NH4(+) + keto-phenylpyruvate + hydrogen peroxide  (intracellular)
   Genes: MSMEG_1491 or MSMEG_3206 or MSMEG_6351
   KEGG R00689

17. L-Phenylalanine:2-oxoglutarate aminotransferase, EC 2.6.1.1, 2.6.1.24, 2.6.1.42, 2.6.1.5, 2.6.1.57, 2.6.1.58, 2.6.1.60, 2.6.1.7, 2.6.1.9
   2-oxoglutarate + L-phenylalanine <=> keto-phenylpyruvate + L-glutamate  (intracellular)
   Genes: MSMEG_1491 or MSMEG_3206 or MSMEG_6351
   KEGG R00694

18. L-phenylalanine:pyruvate aminotransferase, EC 2.6.1.58
   pyruvate + L-phenylalanine <=> keto-phenylpyruvate + L-alanine zwitterion  (intracellular)
   Genes: MSMEG_1491 or MSMEG_3206 or MSMEG_6351
   KEGG R00692

19. L-Phenylalanine:oxygen 2-oxidoreductase (decarboxylating), EC 1.11.1.21, 1.11.1.7
   dioxygen + L-phenylalanine <=> CO(2) + 2-phenylacetamide  (intracellular)
   Genes: MSMEG_3461 or MSMEG_3729 or MSMEG_6384
   KEGG R00698

20. N-Benzoylglycine amidohydrolase, EC 3.5.1.32
   benzoate + glycine <=> N-benzoylglycine + H2O  (intracellular)
   Genes: MSMEG_3989
   KEGG R01424

21. 2-(1,2-epoxy-1,2-dihydrophenyl)acetyl-CoA isomerase, EC 5.3.3.18
   oxepin-CoA <=> 2-(1,2-epoxy-1,2-dihydrophenyl)acetyl-CoA  (intracellular)
   Genes: MSMEG_2220 or MSMEG_4299
   KEGG R09837

22. R09839
   CoA + 3-oxo-5,6-dehydrosuberyl-CoA <=> acetyl-CoA(4-) + 2,3-didehydroadipoyl-CoA  (intracellular)
   Genes: MSMEG_2220 or MSMEG_4299
   KEGG R09839

23. Succinyl-CoA:acetyl-CoA C-acyltransferase, EC 2.3.1.-, 2.3.1.16, 2.3.1.174
   CoA + 3-oxoadipyl-CoA(5-) <=> acetyl-CoA(4-) + succinyl-CoA(5-)  (intracellular)
   Genes: MSMEG_3012 or MSMEG_4833 or MSMEG_5199
   KEGG R00829

Genes: MSMEG_4150, MSMEG_5937, MSMEG_4867, MSMEG_4865, MSMEG_2485, MSMEG_4866, MSMEG_2526, MSMEG_3847, MSMEG_2035, MSMEG_1491, MSMEG_3206, MSMEG_6351, MSMEG_6291, MSMEG_2034, MSMEG_4039, MSMEG_0485, MSMEG_1090, MSMEG_2521, MSMEG_3970, MSMEG_4492, MSMEG_3989, MSMEG_3461, MSMEG_3729, MSMEG_6384, MSMEG_2220, MSMEG_4299, MSMEG_1048, MSMEG_1331, MSMEG_1388, MSMEG_1390, MSMEG_2227, MSMEG_2328, MSMEG_2641, MSMEG_3139, MSMEG_4709, MSMEG_5185, MSMEG_5276, MSMEG_5277, MSMEG_5495, MSMEG_5639, MSMEG_5886, MSMEG_5915, MSMEG_6001, MSMEG_6353, MSMEG_5720, MSMEG_0912, MSMEG_4110, MSMEG_4115, MSMEG_4116, MSMEG_3012, MSMEG_4833, MSMEG_5199, MSMEG_4149, MSMEG_5939